Glyoxylate and dicarboxylate metabolism in Klebsiella pneumoniae subsp pneumoniae KPNIH12
Subsystem of AGORA2 Klebsiella pneumoniae subsp pneumoniae KPNIH12, a genome-scale metabolic model of Klebsiella pneumoniae subsp pneumoniae KPNIH12, version 2.01. It holds 19 reactions and 48 genes.
Reactions are grouped by the subsystem they have in other AGORA2 strains.

reaction | equation | compartment | EC | gene rule | PMID
2H3OGL: 2-Hydroxy-3-oxoadipate glyoxylate-lyase (carboxylating) | 2-Hydroxy-3-oxoadipate + Carbon dioxide <-> 2-Oxoglutarate + glyoxylate + proton | cytoplasm | - | KPNIH12_RS18655 | -
GLXO1: Glyoxylate Oxidase | glyoxylate + Water + Nicotinamide adenine dinucleotide -> 2 proton + Nicotinamide adenine dinucleotide - reduced + oxalate(2-) | cytoplasm | - | WP_004151568.1 or WP_004150814.1 or WP_004152003.1 or KPNIH12_RS20010 or WP_004151810.1 or WP_004151779.1 or WP_004151035.1 or KPNIH12_RS05855 or KPNIH12_RS24795 or WP_002915818.1 or WP_002901243.1 | -
GLXS: Glyoxylate synthase, reversible | Coenzyme A + proton + L-malate <-> Acetyl-CoA + glyoxylate + Water | cytoplasm | 2.3.3.9 | 1128946.3.3346_44.peg | -
GLYCLTDx: Glycolate dehydrogenase (NAD) | glyoxylate + proton + Nicotinamide adenine dinucleotide - reduced -> glycolate + Nicotinamide adenine dinucleotide | cytoplasm | 1.1.1.26 | WP_002901726.1 and unknown gene | -
GLYCLTDy: Glycolate Dehydrogenase (NADP) | glyoxylate + proton + Nicotinamide adenine dinucleotide phosphate - reduced -> glycolate + Nicotinamide adenine dinucleotide phosphate | cytoplasm | 1.1.1.79 | unknown gene and WP_002901726.1 | -
DMFAH: N,N-Dimethylformamide amidohydrolase | DMF|N,N-Dimethylmethanamide|N,N-Dimethylformamide + Water <-> Dimethylamine + Formate | cytoplasm | - | KPNIH12_RS13765 | -
FDH: Formate Dehydrogenase | Formate + Nicotinamide adenine dinucleotide -> Carbon dioxide + Nicotinamide adenine dinucleotide - reduced | cytoplasm | 1.2.1.2 | KPNIH12_RS20945 or KPNIH12_RS20960 or KPNIH12_RS20955 or KPNIH12_RS20950 or KPNIH12_RS09415 or KPNIH12_RS10000 or KPNIH12_RS09995 or KPNIH12_RS09985 or KPNIH12_RS09990 or KPNIH12_RS10005 | -
FORAMD: formamidase | Formamide + Water -> Formate + Ammonium | cytoplasm | 3.5.1.49 | - | -
GCALDD: Glycolaldehyde Dehydrogenase | glycolaldehyde + Water + Nicotinamide adenine dinucleotide -> glycolate + 2 proton + Nicotinamide adenine dinucleotide - reduced | cytoplasm | 1.2.1.21 | KPNIH12_RS12930 | -
GCALDL: Glycoaldehyde:CO2 ligase | Carbon dioxide + glycolaldehyde -> proton + 3-hydroxypyruvate | cytoplasm | 4.1.1.40 | KPNIH12_RS13140 or WP_002882947.1 or KPNIH12_RS20240 or KPNIH12_RS14330 or KPNIH12_RS10240 or WP_002916291.1 or WP_004143067.1 | -
HPYRI: hydroxypyruvate isomerase | 3-hydroxypyruvate <-> 2-Hydroxy-3-oxopropanoate | cytoplasm | 5.3.1.22 | KPNIH12_RS14600 | -
TRSAR: tartronate semialdehyde reductase irreversible | 2-Hydroxy-3-oxopropanoate + proton + Nicotinamide adenine dinucleotide - reduced -> D-glycerate + Nicotinamide adenine dinucleotide | cytoplasm | - | KPNIH12_RS26540 or WP_002917952.1 or WP_002917952.1 or KPNIH12_RS26540 | -
GLYCK2: Glycerate Kinase | ATP + D-glycerate -> D-Glycerate 2-phosphate + ADP + proton | cytoplasm | 2.7.1.165, 2.7.1.31 | KPNIH12_RS21490 or WP_002907739.1 or KPNIH12_RS18145 | -
TARCGLYL: (R,R)-tartrate carboxy-lyase (D-glycerate-forming) | proton + L-tartrate <-> Carbon dioxide + D-glycerate | cytoplasm | 4.1.1.73 | (KPNIH12_RS17630 or KPNIH12_RS09115) and (KPNIH12_RS09115 or KPNIH12_RS17630) | -
TRSARry: tartronate semialdehyde reductase, NADP | 2-Hydroxy-3-oxopropanoate + proton + Nicotinamide adenine dinucleotide phosphate - reduced <-> D-glycerate + Nicotinamide adenine dinucleotide phosphate | cytoplasm | 1.1.1.60 | WP_002917952.1 or KPNIH12_RS26540 or WP_002917952.1 or KPNIH12_RS26540 | -
LCARS: lacaldehyde reductase (S-propane-1,2-diol forming) | proton + (S)-lactaldehyde + Nicotinamide adenine dinucleotide - reduced <-> (S)-propane-1,2-diol + Nicotinamide adenine dinucleotide | cytoplasm | 1.1.1.77 | WP_002882871.1 or WP_004151075.1 or KPNIH12_RS25595 or WP_002882871.1 or WP_004151075.1 or KPNIH12_RS25595 | -
PGLYCP: Phosphoglycolate Phosphatase | 2-phosphonatoglycolate(3-) + Water -> glycolate + hydrogenphosphate | cytoplasm | 3.1.3.18 | KPNIH12_RS07100 or WP_002920257.1 | -
TARTRDH: tartrate dehydrogenase | Nicotinamide adenine dinucleotide + L-tartrate <-> proton + Nicotinamide adenine dinucleotide - reduced + Oxaloglycolate | cytoplasm | 1.1.1.93 | ((KPNIH12_RS17630 or KPNIH12_RS09115) and (KPNIH12_RS09115 or KPNIH12_RS17630)) or KPNIH12_RS09115 or KPNIH12_RS17630 or WP_002901724.1 or WP_002898577.1 | -
TARTRDH2: meso-Tartaric acid:NAD+ oxidoreductase | Nicotinamide adenine dinucleotide + meso-Tartrate <-> proton + Nicotinamide adenine dinucleotide - reduced + Oxaloglycolate | cytoplasm | 1.1.1.93 | ((KPNIH12_RS09115 or KPNIH12_RS17630) and (KPNIH12_RS09115 or KPNIH12_RS17630)) or KPNIH12_RS17630 or KPNIH12_RS09115 or WP_002898577.1 or WP_002901724.1 | -

Genes: KPNIH12_RS18655, KPNIH12_RS13765, KPNIH12_RS20945, KPNIH12_RS20960, KPNIH12_RS20955, KPNIH12_RS20950, KPNIH12_RS09415, KPNIH12_RS10000, KPNIH12_RS09995, KPNIH12_RS09985, KPNIH12_RS09990, KPNIH12_RS10005, KPNIH12_RS12930, KPNIH12_RS13140, WP_002882947.1, KPNIH12_RS20240, KPNIH12_RS14330, KPNIH12_RS10240, WP_002916291.1, WP_004143067.1, WP_004151568.1, WP_004150814.1, WP_004152003.1, KPNIH12_RS20010, WP_004151810.1, WP_004151779.1, WP_004151035.1, KPNIH12_RS05855, KPNIH12_RS24795, WP_002915818.1, WP_002901243.1, 1128946.3.3346_44.peg, KPNIH12_RS21490, WP_002907739.1, KPNIH12_RS18145, WP_002901726.1, KPNIH12_RS14600, WP_002882871.1, WP_004151075.1, KPNIH12_RS25595, KPNIH12_RS07100, WP_002920257.1, KPNIH12_RS17630, KPNIH12_RS09115, WP_002901724.1, WP_002898577.1, KPNIH12_RS26540, WP_002917952.1